Halo-GEM_v1 (Halo-GEM), a genome-scale metabolic model of an organism that the file does not name: subsystems with one or two reactions (part 1 of 3)

1. Glutamyl-tRNA synthetase, EC 6.1.1.-, 6.1.1.17, 6.1.1.24
   ATP + GLT-tRNAs + L-glutamate => AMP + diphosphate + L-Glutamyl-tRNA(Glu)  (cytosol)
   Genes: TD01GL001051
Subsystem: tRNA Charging

1. Cyanide sulfurtransferase (periplasmic), EC 2.8.1.1
   hydrogen cyanide + thiosulfate => thiocyanate + H+ + sulfite  (cytosol)
   Genes: TD01GL002385
2. Ferroxidase, EC 1.16.3.1
   4 Fe2+ + oxygen + 4 H+ => 4 Fe3+ + 2 H2O  (cytosol)
   Genes: TD01GL000596
Subsystem: Inorganic Ion Transport and Metabolism

1. Nucleoside-triphosphatase (ATP), EC 3.6.1.15, 3.6.1.3, 3.6.1.5, 3.6.1.8, 3.6.3.1, 3.6.3.10, 3.6.3.11, 3.6.3.12, 3.6.3.14, 3.6.3.15, 3.6.3.16, 3.6.3.17, 3.6.3.18, 3.6.3.19, 3.6.3.2, 3.6.3.20, 3.6.3.21, 3.6.3.22, 3.6.3.23, 3.6.3.24, 3.6.3.25, 3.6.3.26, 3.6.3.27, 3.6.3.28, 3.6.3.29, 3.6.3.3, 3.6.3.30, 3.6.3.31, 3.6.3.32, 3.6.3.33, 3.6.3.34, 3.6.3.35, 3.6.3.36, 3.6.3.37, 3.6.3.38, 3.6.3.39, 3.6.3.4, 3.6.3.40, 3.6.3.41, 3.6.3.42, 3.6.3.43, 3.6.3.44, 3.6.3.46, 3.6.3.47, 3.6.3.48, 3.6.3.49, 3.6.3.5, 3.6.3.50, 3.6.3.51, 3.6.3.52, 3.6.3.53, 3.6.3.54, 3.6.3.6, 3.6.3.7, 3.6.3.8, 3.6.3.9, 3.6.4.1, 3.6.4.10, 3.6.4.11, 3.6.4.12, 3.6.4.13, 3.6.4.2, 3.6.4.3, 3.6.4.4, 3.6.4.5, 3.6.4.6, 3.6.4.7, 3.6.4.8, 3.6.4.9
   ATP + H2O => ADP + H+ + phosphate  (cytosol)
   Genes: TD01GL000341 or TD01GL001180 or TD01GL002384
Subsystem: Biomass and maintenance functions

1. Thiol:disulfide reductase (DsbC)
   Protein disulfide isomerase II (oxidized) + Fused thiol:disulfide interchange protein (reduced) => Protein disulfide isomerase II (reduced) + Fused thiol:disulfide interchange protein (oxidized)  (cytosol)
   Genes: TD01GL000468 and TD01GL002041
2. Thiol:disulfide reductase (DsbG)
   Fused thiol:disulfide interchange protein (reduced) + Periplasmic disulfide isomerase/thiol-disulphide oxidase (oxidized) => Fused thiol:disulfide interchange protein (oxidized) + Periplasmic disulfide isomerase/thiol-disulphide oxidase (reduced)  (cytosol)
   Genes: TD01GL002041 and TD01GL002578
Subsystem: Transport, Inner Membrane

1. CAI-1 synthase
   tridecane-3,4-dione + NADPH + H+ => CAI-1 + NADP+  (cytosol)
   Genes: TD01GL001871
Subsystem: autoinducer CAI-1 biosynthesis

1. L-cysteine desulfhydrase;L-cysteine desulfidase, EC 4.4.1.1, 4.4.1.28
   L-cysteine + H2O => ammonium + hydrogen sulfide + pyruvate  (cytosol)
   Genes: TD01GL000406 or TD01GL002222
Subsystem: hydrogen sulfide biosynthesis II (mammalian)

1. ethanol peroxidase, EC 1.11.1.6
   ethanol + hydrogen peroxide => acetaldehyde + 2 H2O  (cytosol)
   Genes: TD01GL001045
Subsystem: ethanol degradation IV

1. L-lactate dehydrogenase
   ETR-Quinones + (S)-lactate => ETR-Quinols + pyruvate  (cytosol)
   Genes: TD01GL000070 or TD01GL001814
Subsystem: L-lactaldehyde degradation (aerobic)

1. L-aspartate oxidase, EC 1.4.3.16
   L-aspartate + oxygen => hydrogen peroxide + 2-iminosuccinate + H+  (cytosol)
   Genes: TD01GL001260
2. quinolinate synthase, EC 2.5.1.72
   glycerone phosphate + 2-iminosuccinate => phosphate + quinolinate + 2 H2O  (cytosol)
   Genes: TD01GL003092
Subsystem: nicotine biosynthesis;superpathway of nicotine biosynthesis;NAD de novo biosynthesis I (from aspartate)

1. kynureninase;kynurenine hydrolase, EC 3.7.1.3
   L-kynurenine + H2O => anthranilate + L-alanine + H+  (cytosol)
   Genes: TD01GL000445
Subsystem: L-tryptophan degradation XI (mammalian, via kynurenine);L-tryptophan degradation I (via anthranilate)

1. 2-oxoglutarate reductase;2-oxoglutarate reductase ((R)-2-hydroxyglutarate-forming), EC 1.1.1.399
   NAD+ + (R)-2-hydroxyglutarate <=> 2-oxoglutarate + NADH + H+  (cytosol)
   Genes: TD01GL003628
Subsystem: L-glutamate degradation V (via hydroxyglutarate)

1. 3-deoxy-D-manno-octulosonate 8-phosphate synthase;3-deoxy-8-phosphooctulonate synthase, EC 2.5.1.55
   D-arabinofuranose 5-phosphate + phosphoenolpyruvate + H2O => 3-deoxy-D-manno-octulosonate 8-phosphate + phosphate  (cytosol)
   Genes: TD01GL000732
Subsystem: CMP-8-amino-3,8-dideoxy-D-manno-octulosonate biosynthesis;CMP-3-deoxy-D-manno-octulosonate biosynthesis

1. isopentenyl-diphosphate:NAD(P)+ oxidoreductase, EC 1.17.7.4
   (E)-4-hydroxy-3-methylbut-2-en-1-yl diphosphate + 2 H+ + 2 Reduced-ferredoxins => isopentenyl diphosphate + 2 Oxidized-ferredoxins + H2O  (cytosol)
   Genes: TD01GL003246
2. dimethylallyl-diphosphate:NAD(P)+ oxidoreductase, EC 1.17.7.4
   (E)-4-hydroxy-3-methylbut-2-en-1-yl diphosphate + 2 H+ + 2 Reduced-ferredoxins => dimethylallyl diphosphate + 2 Oxidized-ferredoxins + H2O  (cytosol)
   Genes: TD01GL003246
Subsystem: methylerythritol phosphate pathway I;methylerythritol phosphate pathway II

1. isocitrate dehydrogenase;NAD+-dependent isocitrate dehydrogenase, EC 1.1.1.286, 1.1.1.41
   NAD+ + D-threo-isocitrate => 2-oxoglutarate + CO2 + NADH  (cytosol)
   Genes: TD01GL002947
Subsystem: TCA cycle II (plants and fungi);TCA cycle III (animals);L-glutamine biosynthesis III

1. propanoyl-CoA oxidase, EC 1.3.3.6
   oxygen + propanoyl-CoA => acryloyl-CoA + hydrogen peroxide  (cytosol)
   Genes: TD01GL000715
Subsystem: crotonyl-CoA/ethylmalonyl-CoA/hydroxybutyryl-CoA cycle (engineered);propanoyl-CoA degradation II

1. hydroxypyruvate reductase;hydroxypyruvate oxidoreductase;hydroxypyruvate reductase Me, EC 1.1.1.81
   (R)-glycerate + NAD(P)+ <=> NADH-P-OR-NOP + hydroxypyruvate + H+  (cytosol)
   Genes: TD01GL001884
Subsystem: L-serine biosynthesis II;formaldehyde assimilation I (serine pathway)

1. magnesium chelatase, EC 6.6.1.1
   ATP + Mg2+ + protoporphyrin IX + H2O => ADP + Mg-protoporphyrin + 3 H+ + phosphate  (cytosol)
   Genes: TD01GL001464
Subsystem: 3,8-divinyl-chlorophyllide a biosynthesis I (aerobic, light-dependent);3,8-divinyl-chlorophyllide a biosynthesis III (aerobic, light independent);3,8-divinyl-chlorophyllide a biosynthesis II (anaerobic)

1. cysteine desulfurase;L-cysteine desulfurase, EC 2.8.1.7
   L-cysteine + -Cys- => L-alanine + 3-disulfanylalanine residue  (cytosol)
   Genes: TD01GL000663
Subsystem: [2Fe-2S] iron-sulfur cluster biosynthesis

1. 1-hydroxy-2-methyl-2-(E)-butenyl 4-diphosphate synthase, EC 1.17.7.3
   2-C-methyl-D-erythritol-2,4-cyclodiphosphate + Reduced-flavodoxins => (E)-4-hydroxy-3-methylbut-2-en-1-yl diphosphate + Oxidized-flavodoxins + H+ + H2O  (cytosol)
   Genes: TD01GL000657
Subsystem: methylerythritol phosphate pathway I

1. hydroxymethylglutaryl-CoA lyase, EC 4.1.3.4
   (S)-3-hydroxy-3-methylglutaryl-CoA => acetoacetate + acetyl-CoA  (cytosol)
   Genes: TD01GL002206
Subsystem: mevalonate degradation;L-leucine degradation I;ketogenesis

1. homoserine O-acetyltransferase, EC 2.3.1.31
   acetyl-CoA + L-homoserine <=> CoA + O-acetyl-L-homoserine  (cytosol)
   Genes: TD01GL000705 or TD01GL000384
2. O-acetylhomoserine sulfhydrylase, EC 2.5.1.49
   O-acetyl-L-homoserine + hydrogen sulfide <=> acetate + L-homocysteine + H+  (cytosol)
   Genes: TD01GL003474
Subsystem: L-homocysteine biosynthesis

1. homogentisate 1,2-dioxygenase;homogentisate dioxygenase;homogentisate oxygenase, EC 1.13.11.5
   homogentisate + oxygen => 4-maleyl-acetoacetate + H+  (cytosol)
   Genes: TD01GL003549
Subsystem: L-tyrosine degradation I

1. cobalamin-independent homocysteine transmethylase;cobalamin-independent methionine synthase;5-methyltetrahydropteroyltriglutamate:homocysteine S-methyltransferase;homocysteine methyltransferase, EC 2.1.1.14
   5-methyltetrahydropteroyl tri-L-glutamate + L-homocysteine <=> tetrahydropteroyl tri-L-glutamate + L-methionine  (cytosol)
   Genes: TD01GL003123
Subsystem: L-methionine biosynthesis II (plants);L-methionine biosynthesis I;L-methionine biosynthesis III;S-adenosyl-L-methionine cycle I;S-adenosyl-L-methionine cycle II

1. 5-(carboxyamino)imidazole ribonucleotide synthase, EC 6.3.4.18
   5-amino-1-(5-phospho-beta-D-ribosyl)imidazole + ATP + hydrogencarbonate => ADP + N5-carboxyaminoimidazole ribonucleotide + 2 H+ + phosphate  (cytosol)
   Genes: TD01GL002689
Subsystem: inosine-5'-phosphate biosynthesis III;inosine-5'-phosphate biosynthesis I

1. guanidinobutyrase;guanidinobutyrate amidinohydrolase, EC 3.5.3.7
   4-guanidinobutanoate + H2O => 4-aminobutanoate + urea  (cytosol)
   Genes: TD01GL003291
Subsystem: L-arginine degradation XII;L-arginine degradation IX (arginine:pyruvate transaminase pathway);L-arginine degradation VIII (arginine oxidase pathway);L-arginine degradation X (arginine monooxygenase pathway)

1. glutathione S-transferase;glutathione transferase, EC 2.5.1.18
   glutathione + RX => Halide + R-S-G  (cytosol)
   Genes: TD01GL000319 or TD01GL003551
Subsystem: glutathione-mediated detoxification II;glutathione-mediated detoxification I

1. carboxy-S-adenosyl-L-methionine synthase
   prephenate + S-Adenosyl-L-methionine => S-adenosyl-S-carboxymethyl-L-homocystein + 3-phenyl-2-oxopropanoate + H2O  (cytosol)
   Genes: TD01GL002405
2. tRNA U34 carboxymethyltransferase
   5-HYDROXYU34-TRNA + S-adenosyl-S-carboxymethyl-L-homocystein => 5-oxyacetylU34-tRNA + S-adenosyl-L-homocysteine + H+  (cytosol)
   Genes: TD01GL002406
Subsystem: 5-(carboxymethoxy)uridine biosynthesis

1. proline dehydrogenase, EC 1.5.5.2
   L-proline + UQ => (S)-1-pyrroline-5-carboxylate + H+ + UQH2  (cytosol)
   Genes: TD01GL001351 or TD01GL001349
Subsystem: proline to cytochrome bo oxidase electron transfer

1. glycerophosphodiester phosphodiesterase;glycerophosphodiesterase;glycerophosphoryl diester phosphodiesterase;phosphatidylglycerol phospholipase C, EC 3.1.4.46
   Glycerophosphodiesters + H2O => Alcohols + sn-glycerol 3-phosphate + H+  (cytosol)
   Genes: TD01GL002732
Subsystem: glycerophosphodiester degradation

1. glycolate dehydrogenase;glycolate oxidase, EC 1.1.99.14
   an oxidized electron carrier + glycolate => A(H2) + glyoxylate  (cytosol)
   Genes: TD01GL003031 or TD01GL003030 or TD01GL003032
Subsystem: glycolate and glyoxylate degradation I;glycolate and glyoxylate degradation III;glycolate and glyoxylate degradation II

1. glycerol-3-phosphate dehydrogenase, EC 1.1.1.94
   glycerone phosphate + NADH-P-OR-NOP + H+ => sn-glycerol 3-phosphate + NAD(P)+  (cytosol)
   Genes: TD01GL002360
Subsystem: glucosylglycerol biosynthesis;CDP-diacylglycerol biosynthesis II;CDP-diacylglycerol biosynthesis III;CDP-diacylglycerol biosynthesis I

1. NADPH-dependent curcumin reductase
   curcumin + NADPH + H+ => dihydrocurcumin + NADP+  (cytosol)
   Genes: TD01GL000837 or TD01GL000845
2. NADPH-dependent dihydrocurcumin reductase
   dihydrocurcumin + NADPH + H+ => tetrahydrocurcumin + NADP+  (cytosol)
   Genes: TD01GL000837 or TD01GL000845
Subsystem: curcumin degradation

1. cyclooctatin synthase, EC 1.14.99.62
   cyclooctat-9-en-5,7-diol + A(H2) + oxygen => an oxidized electron carrier + cyclooctatin + H2O  (cytosol)
   Genes: TD01GL000474
Subsystem: cyclooctatin biosynthesis

1. glutamate dehydrogenase, EC 1.4.1.3
   L-glutamate + NAD(P)+ + H2O <=> 2-oxoglutarate + ammonium + NADH-P-OR-NOP + H+  (cytosol)
   Genes: TD01GL000864
Subsystem: L-ornithine biosynthesis II;GABA shunt;L-glutamate biosynthesis II;L-glutamate degradation X

1. acyl-CoA:3-sulfinopropionate CoA-transferase
   ACYL-COA + 3-sulfinopropionate => 3-sulfinopropanoyl-CoA + Carboxylates  (cytosol)
   Genes: TD01GL000714
Subsystem: 3,3'-thiodipropanoate degradation

1. glucosamine kinase, EC 2.7.1.8
   ATP + GLUM => ADP + D-Glucosamine phosphate + H+  (cytosol)
   Genes: TD01GL001443
Subsystem: chitin derivatives degradation

1. acyl-CoA thioesterase
   (3E,5Z)-tetradeca-3,5-dienoyl-CoA + H2O => CoA + (3E,5Z)-tetradecadienoate + H+  (cytosol)
   Genes: TD01GL002008
Subsystem: oleate beta-oxidation (thioesterase-dependent, yeast);oleate beta-oxidation

1. NAD(P)+-dependent succinate semialdehyde dehydrogenase;succinate-semialdehyde dehydrogenase, EC 1.2.1.16
   NAD(P)+ + succinate semialdehyde + H2O => NADH-P-OR-NOP + 2 H+ + succinate  (cytosol)
   Genes: TD01GL002085
Subsystem: 4-aminobutanoate degradation III

1. glyceraldehyde-3-phosphate dehydrogenase;NAD-dependent glyceraldehyde-3-phosphate dehydrogenase;NAD+-dependent glyceraldehyde-3-phosphate dehydrogenase;glyceraldehyde 3-phosphate dehydrogenase, EC 1.2.1.12
   D-glyceraldehyde 3-phosphate + NAD+ + phosphate <=> 3-phospho-D-glyceroyl-phosphate + NADH + H+  (cytosol)
   Genes: TD01GL001290 or TD01GL001582
Subsystem: Entner-Doudoroff pathway I;glycolysis III (from glucose);gluconeogenesis I;glycerol degradation to butanol;glycolysis I (from glucose 6-phosphate);sucrose biosynthesis I (from photosynthesis);Bifidobacterium shunt;heterolactic fermentation;glycolysis II (from fructose 6-phosphate);superpathway of glucose and xylose degradation;gluconeogenesis III;formaldehyde assimilation III (dihydroxyacetone cycle);glycolysis IV (plant cytosol)

1. dTDP-3-amino-4-dehydro-2,3,6-trideoxy-alpha-D-glucose C3-methyltransferase
   dTDP-3-amino-4-dehydro-2,3,6-trideoxy-alpha-D-glucose + S-Adenosyl-L-methionine => S-adenosyl-L-homocysteine + dTDP-2,3,6-trideoxy-3-C-methyl-3-amino-4-dehydro-alpha-D-glucose + H+  (cytosol)
   Genes: TD01GL003260
Subsystem: dTDP-beta-L-4-epi-vancosamine biosynthesis

1. galactitol 2-dehydrogenase, EC 1.1.1.16
   galactitol + NAD+ => NADH + H+ + keto-D-tagatose  (cytosol)
   Genes: TD01GL001031
Subsystem: D-altritol and galactitol degradation

1. 2-chloroacrylate reductase, EC 1.3.1.103
   2-chloroacrylate + NADPH + H+ => (S)-2-chloropropanoate + NADP+  (cytosol)
   Genes: TD01GL002135
2. (S)-2-chloropropionate dehalogenase, EC 3.8.1.2
   (S)-2-chloropropanoate + H2O => chloride + (R)-lactate + H+  (cytosol)
   Genes: TD01GL002966
Subsystem: 2-chloroacrylate degradation I

1. 2-iminopropanoate deaminase, EC 3.5.99.10
   2-iminopropanoate + H2O => ammonium + pyruvate  (cytosol)
   Genes: TD01GL003750
Subsystem: felinine and 3-methyl-3-sulfanylbutan-1-ol biosynthesis;glutathione-mediated detoxification I;L-methionine biosynthesis II (plants);L-methionine biosynthesis I;D-serine degradation;L-tryptophan degradation II (via pyruvate);purine nucleobases degradation II (anaerobic);L-cysteine degradation II;glycine betaine degradation I;L-serine degradation

1. 2-iminobutanoate deaminase, EC 3.5.99.10
   2-iminobutanoate + H+ + H2O => 2-oxobutanoate + ammonium  (cytosol)
   Genes: TD01GL003750
Subsystem: L-cysteine biosynthesis III (from L-homocysteine);L-methionine degradation II;hypoglycin biosynthesis;L-threonine degradation I;L-isoleucine biosynthesis I (from threonine)

1. fructokinase;ATP:D-fructose 6-phosphotransferase;manno(fructo)kinase, EC 2.7.1.4
   ATP + beta-D-fructofuranose => ADP + beta-D-fructofuranose 6-phosphate + H+  (cytosol)
   Genes: TD01GL001441
Subsystem: sucrose degradation I (sucrose phosphotransferase);sucrose degradation VII (sucrose 3-dehydrogenase);sucrose degradation III (sucrose invertase);heterolactic fermentation;sucrose degradation II (sucrose synthase);sucrose degradation IV (sucrose phosphorylase);mannitol cycle;D-sorbitol degradation I

1. 1-oleoylglycerol lipase, EC 3.1.1.23
   1-oleoyl-sn-glycerol + H2O => glycerol + oleate + H+  (cytosol)
   Genes: TD01GL001818
Subsystem: monoacylglycerol metabolism (yeast)

1. NADP-dependent formate dehydrogenase, EC 1.17.1.10
   formate + NADP+ <=> CO2 + NADPH  (cytosol)
   Genes: TD01GL003330
Subsystem: reductive acetyl coenzyme A pathway I (homoacetogenic bacteria);carbon tetrachloride degradation II

1. heptose 7-phosphate kinase, EC 2.7.1.167
   ATP + D-glycero-D-manno-heptose 7-phosphate => ADP + D-glycero-beta-D-manno-heptose 1,7-bisphosphate + H+  (cytosol)
   Genes: TD01GL000018
Subsystem: ADP-L-glycero-beta-D-manno-heptose biosynthesis

1. phosphoribosylformylglycinamidine synthase;phosphoribosylformylglycinamide synthetase;phosphoribosylformylglycinamidine synthetase, EC 6.3.5.3
   N2-formyl-N1-(5-phospho-beta-D-ribosyl)glycinamide + ATP + L-glutamine + H2O => 2-(formamido)-N1-(5-phospho-beta-D-ribosyl)acetamidine + ADP + L-glutamate + H+ + phosphate  (cytosol)
   Genes: TD01GL003099
2. phosphoribosylformylglycinamidine cyclo-ligase;phosphoribosylformylglycinamide cyclo-ligase;phosphoribosylaminoimidazole synthetase, EC 6.3.3.1
   2-(formamido)-N1-(5-phospho-beta-D-ribosyl)acetamidine + ATP => 5-amino-1-(5-phospho-beta-D-ribosyl)imidazole + ADP + H+ + phosphate  (cytosol)
   Genes: TD01GL001654
Subsystem: 5-aminoimidazole ribonucleotide biosynthesis I;superpathway of 5-aminoimidazole ribonucleotide biosynthesis;5-aminoimidazole ribonucleotide biosynthesis II

1. S-sulfanylglutathione dioxygenase
   S-sulfanylglutathione + oxygen => S-sulfinatoglutathione + H+  (cytosol)
   Genes: TD01GL002586
Subsystem: sulfide oxidation IV (metazoa);sulfide oxidation III (persulfide dioxygenase);sulfur oxidation I (aerobic)

1. (Z)-N,N'-(but-2-ene-2,3-diyl)diacetamide hydrolase
   (Z)-N,N'-(but-2-ene-2,3-diyl)diacetamide + H2O => acetamide + N-(3-oxobutan-2-yl)acetamide  (cytosol)
   Genes: TD01GL002427
Subsystem: tetramethylpyrazine degradation

1. glutamate-putrescine ligase, EC 6.3.1.11
   ATP + L-glutamate + putrescine => ADP + gamma-glutamyl-L-putrescine + H+ + phosphate  (cytosol)
   Genes: TD01GL003379
2. gamma-glutamylputrescine oxidase
   gamma-glutamyl-L-putrescine + oxygen + H2O => ammonium + 4-(gamma-L-glutamylamino)butanal + hydrogen peroxide  (cytosol)
   Genes: TD01GL003380
Subsystem: putrescine degradation II

1. [LysW]-L-glutamate 5-phosphate reductase, EC 1.2.1.38
   C-terminal-gamma-(5-phospho-L-glutamyl )-L-glutamate group + NADPH + H+ => C-terminal-gamma-(L-glutamyl 5-semialdehyde)-L-glutamyl group + NADP+ + phosphate  (cytosol)
   Genes: TD01GL003795
Subsystem: L-arginine biosynthesis IV (archaebacteria)

1. D-threitol dehydrogenase, EC 1.1.1.403
   D-threitol + NAD+ <=> D-erythrulose + NADH + H+  (cytosol)
   Genes: TD01GL002084
Subsystem: D-threitol degradation

1. cysteine desulfurase;L-cysteine:[protein cysteine] sulfurtransferase
   L-cysteine + -Cys- => L-alanine + C15812  (cytosol)
   Genes: TD01GL000663
Subsystem: tRNA-uridine 2-thiolation (thermophilic bacteria);tRNA-uridine 2-thiolation (bacteria);tRNA-uridine 2-thiolation (yeast mitochondria);tRNA-uridine 2-thiolation (mammalian mitochondria);tRNA-uridine 2-thiolation (cytoplasmic);molybdenum cofactor biosynthesis;thiazole biosynthesis I (facultative anaerobic bacteria);thiazole biosynthesis II (aerobic bacteria);L-alanine biosynthesis III

1. lysine--8-amino-7-oxononanoate transaminase;lysine-8-amino-7-oxononanoate aminotransferase, EC 2.6.1.105
   8-amino-7-oxononanoate + L-lysine <=> (S)-2-amino-6-oxohexanoate + 7,8-diaminopelargonate  (cytosol)
   Genes: TD01GL000279
Subsystem: biotin biosynthesis from 8-amino-7-oxononanoate II

1. butanal reductase;butanal reducatase;butanol dehydrogenase, EC 1.1.1.2
   butan-1-ol + NADP+ <=> butan-1-al + NADPH + H+  (cytosol)
   Genes: TD01GL000777
Subsystem: pyruvate fermentation to butanol I

1. molybdenum cofactor guanylyltransferase, EC 2.7.7.77
   MoO2-molybdopterin cofactor + GTP + H+ => guanylyl molybdenum cofactor + diphosphate  (cytosol)
   Genes: TD01GL003337
Subsystem: guanylyl molybdenum cofactor biosynthesis

1. 3,4-dihydroxy-2-butanone-4-phosphate synthase;3,4-dihydroxy-2-butanone 4-phosphate synthase;3,4 dihydroxy-2-butanone-4-phosphate synthase, EC 4.1.99.12
   D-ribulose 5-phosphate => 1-deoxy-L-glycero-tetrulose 4-phosphate + formate + H+  (cytosol)
   Genes: TD01GL002573
2. 6,7-dimethyl-8-ribityllumazine synthase, EC 2.5.1.78
   5-amino-6-(D-ribitylamino)uracil + 1-deoxy-L-glycero-tetrulose 4-phosphate => 6,7-dimethyl-8-(1-D-ribityl)lumazine + H+ + phosphate + 2 H2O  (cytosol)
   Genes: TD01GL002572
Subsystem: flavin biosynthesis III (fungi);flavin biosynthesis II (archaea);flavin biosynthesis I (bacteria and plants)

1. 4-hydroxy-tetrahydrodipicolinate synthase, EC 4.3.3.7
   L-aspartate 4-semialdehyde + pyruvate => (2S,4S)-4-hydroxy-2,3,4,5-tetrahydrodipicolinate + H+ + H2O  (cytosol)
   Genes: TD01GL003087
2. 4-hydroxy-tetrahydrodipicolinate reductase, EC 1.17.1.8
   (2S,4S)-4-hydroxy-2,3,4,5-tetrahydrodipicolinate + NADH-P-OR-NOP + H+ => (S)-2,3,4,5-tetrahydrodipicolinate + NAD(P)+ + H2O  (cytosol)
   Genes: TD01GL000345
Subsystem: L-lysine biosynthesis I;L-lysine biosynthesis VI;L-lysine biosynthesis III;L-lysine biosynthesis II

1. malonate-semialdehyde dehydrogenase, EC 1.2.1.18
   CoA + 3-oxopropanoate + NAD(P)+ => acetyl-CoA + CO2 + NADH-P-OR-NOP  (cytosol)
   Genes: TD01GL002818 or TD01GL003412 or TD01GL003363
Subsystem: acrylate degradation

1. diacylglycerol kinase, EC 2.7.1.107
   ATP + 1,2-Diacyl-sn-glycerol => ADP + 1-acyl-2-hexadecenoyl-sn-glycero-3-phosphate + H+  (cytosol)
   Genes: TD01GL003137
Subsystem: type I lipoteichoic acid biosynthesis (S. aureus);phosphatidate metabolism, as a signaling molecule

1. dCTP deaminase, EC 3.5.4.13
   dCTP + H+ + H2O => ammonium + dUTP  (cytosol)
   Genes: TD01GL001652
Subsystem: superpathway of pyrimidine deoxyribonucleotides de novo biosynthesis (E. coli);pyrimidine deoxyribonucleotides de novo biosynthesis II

1. chloromuconate cycloisomerase;3-chloro-cis,cis-muconate cycloisomerase;2-chloro-2,5-dihydro-5-oxofuran-2-acetate lyase (decyclizing);3-chloro-cis,cis-muconate dehalogenase, EC 5.5.1.7
   (2R)-2-chloro-2,5-dihydro-5-oxofuran-2-acetate <=> 3-chloro-cis,cis-muconate + H+  (cytosol)
   Genes: TD01GL003512
Subsystem: 4-chlorocatechol degradation;chlorosalicylate degradation

1. D-xylitol dehydrogenase;NAD-xylitol dehydrogenase;NAD+-dependent xylitol dehydrogenase;NAD-dependent xylitol dehydrogenase, EC 1.1.1.9
   NAD+ + xylitol <=> D-xylulose + NADH + H+  (cytosol)
   Genes: TD01GL001535
Subsystem: xylitol degradation

1. threonylcarbamoyl-AMP synthase, EC 2.7.7.87
   ATP + hydrogencarbonate + L-threonine <=> (L-threonylcarbamoyl)adenylate + diphosphate + H2O  (cytosol)
   Genes: TD01GL000639
2. N6-L-threonylcarbamoyladenine synthase, EC 2.3.1.234
   (L-threonylcarbamoyl)adenylate + 16S -rRNA adenine => AMP + N6-L-threonylcarbamoyladenine37-tRNAs  (cytosol)
   Genes: TD01GL003060 or TD01GL002906 or TD01GL002380
Subsystem: N6-L-threonylcarbamoyladenosine37-modified tRNA biosynthesis

1. cysteine :[Thil sulfur-protein cysteine] sulfurtransferase
   C15812 + Sulfur-Carrier-Proteins-ThiI => -Cys- + C15812  (cytosol)
   Genes: TD01GL000663
Subsystem: thiazole biosynthesis I (facultative anaerobic bacteria)

1. progesterone 5beta-reductase
   NADPH + progesterone + H+ => 5-beta-pregnan-3,20 dione + NADP+  (cytosol)
   Genes: TD01GL002180
Subsystem: cardenolide biosynthesis

1. (R)-3-hydroxybutanoyl-CoA thioesterase
   (3R)-3-hydroxybutanoyl-CoA + H2O => CoA + (R)-3-hydroxybutanoate + H+  (cytosol)
   Genes: TD01GL003102
2. (S)-3-hydroxybutanoyl-CoA thioesterase
   (S)-3-hydroxybutanoyl-CoA + H2O => CoA + (S)-3-hydroxybutanoate + H+  (cytosol)
   Genes: TD01GL003102
Subsystem: (R)- and (S)-3-hydroxybutanoate biosynthesis (engineered)

1. choline dehydrogenase;choline monooxygenase, EC 1.1.99.1
   an oxidized electron carrier + choline <=> betaine aldehyde + A(H2)  (cytosol)
   Genes: TD01GL002123
Subsystem: choline degradation I;glycine betaine biosynthesis I (Gram-negative bacteria)

1. hexanoyl-CoA synthetase;hexanoate-CoA ligase, EC 6.2.1.2
   ATP + CoA + hexanoate => AMP + hexanoyl-CoA + diphosphate  (cytosol)
   Genes: TD01GL000990 or TD01GL000570
Subsystem: cannabinoid biosynthesis

1. phosphatidate cytidylyltransferase;CTP:phosphatidate cytidyltransferase;CDP-diacylglycerol synthase, EC 2.7.7.41
   CTP + 1-acyl-2-hexadecenoyl-sn-glycero-3-phosphate + H+ => CDP-DAG + diphosphate  (cytosol)
   Genes: TD01GL000528
Subsystem: type I lipoteichoic acid biosynthesis (S. aureus);CDP-diacylglycerol biosynthesis II;CDP-diacylglycerol biosynthesis III;CDP-diacylglycerol biosynthesis I

1. CDP-D-glucose-4,6-dehydratase, EC 4.2.1.45
   CDP-alpha-D-glucose => CDP-4-dehydro-6-deoxy-alpha-D-glucose + H2O  (cytosol)
   Genes: TD01GL003262
Subsystem: CDP-4-dehydro-3,6-dideoxy-D-glucose biosynthesis

1. myristoyl-CoA dehydrogenase, EC 1.3.8.8
   ETF-Oxidized + H+ + myristoyl-CoA => 2E)-tetradec-2-enoyl-CoA + ETF-Reduced  (cytosol)
   Genes: TD01GL001317
Subsystem: (8E,10E)-dodeca-8,10-dienol biosynthesis

1. 1-pyrroline-5-carboxylate dehydrogenase;Delta1-pyrroline-5-carboxylate dehydrogenase;L-glutamate gamma-semialdehyde dehydrogenase, EC 1.2.1.88
   L-glutamate-5-semialdehyde + NAD+ + H2O => L-glutamate + NADH + 2 H+  (cytosol)
   Genes: TD01GL001351 or TD01GL001349
Subsystem: L-proline degradation;ethylene biosynthesis II (microbes);L-arginine degradation I (arginase pathway)

1. cardiolipin synthase
   2 L-1-PHOSPHATIDYL-GLYCEROL => CARDIOLIPIN + glycerol  (cytosol)
   Genes: TD01GL001889 or TD01GL003058
Subsystem: cardiolipin biosynthesis I

1. aspartate kinase;aspartokinase, EC 2.7.2.4
   ATP + L-aspartate => ADP + L-aspartyl-4-phosphate  (cytosol)
   Genes: TD01GL000741
Subsystem: 3-dehydroquinate biosynthesis II (archaea);L-methionine biosynthesis IV (archaea);L-lysine biosynthesis I;grixazone biosynthesis;L-lysine biosynthesis VI;L-lysine biosynthesis III;L-lysine biosynthesis II;norspermidine biosynthesis;spermidine biosynthesis II;L-homoserine biosynthesis;ectoine biosynthesis

1. kynurenine formamidase;arylformamidase, EC 3.5.1.9
   N-Formyl-L-kynurenine + H2O => L-kynurenine + formate + H+  (cytosol)
   Genes: TD01GL000446
Subsystem: L-tryptophan degradation to 2-amino-3-carboxymuconate semialdehyde;3-hydroxy-4-methyl-anthranilate biosynthesis II;3-hydroxy-4-methyl-anthranilate biosynthesis I;L-tryptophan degradation XI (mammalian, via kynurenine);L-tryptophan degradation I (via anthranilate)

1. AMP nucleosidase, EC 3.2.2.4
   AMP + H2O => adenine + ribose-5-phosphate  (cytosol)
   Genes: TD01GL001920
Subsystem: adenosine nucleotides degradation III

1. 4-aminobutyraldehyde dehydrogenase;4-trimethylaminobutyraldehyde dehydrogenase;gamma-aminobutyraldehyde dehydrogenase, EC 1.2.1.19
   4-aminobutanal + NAD+ + H2O => 4-aminobutanoate + NADH + 2 H+  (cytosol)
   Genes: TD01GL003388
Subsystem: putrescine degradation IV;putrescine degradation V;putrescine degradation I

1. 2-amino 3-carboxymuconate 6-semialdehyde decarboxylase;2-amino-3-carboxymuconate-6-semialdehyde decarboxylase;aminocarboxymuconate-semialdehyde decarboxylase;2-amino-3-carboxymuconate 6-semialdehyde decarboxylase, EC 4.1.1.45
   2-amino-3-carboxymuconate-6-semialdehyde + H+ => (2Z,4E)-2-amino-6-oxohexa-2,4-dienoate + CO2  (cytosol)
   Genes: TD01GL000440
Subsystem: 2-amino-3-carboxymuconate semialdehyde degradation to 2-hydroxypentadienoate;2-amino-3-carboxymuconate semialdehyde degradation to glutaryl-CoA;2-nitrobenzoate degradation I

1. decanoate--CoA ligase, EC 6.2.1.3
   ATP + CoA + decanoate => AMP + decanoyl-CoA + diphosphate  (cytosol)
   Genes: TD01GL001277
2. beta-ketodecanoyl-[acyl-carrier-protein] synthase, EC 2.3.1.207
   octanoyl-CoA + Malonyl-acyl-carrierprotein- + H+ => 3-oxodecanoyl-acp + CO2 + CoA  (cytosol)
   Genes: TD01GL001279
Subsystem: fatty acid salvage

1. 4,4'-diaponeurosporenal dehydrogenase
   4,4'-diaponeurosporenal + NAD+ + H2O => 4,4'-diaponeurosporenoate + NADH + 2 H+  (cytosol)
   Genes: TD01GL002933
Subsystem: staphyloxanthin biosynthesis

1. alanine dehydrogenase;L-alanine dehydrogenase, EC 1.4.1.1
   L-alanine + NAD+ + H2O => ammonium + NADH + H+ + pyruvate  (cytosol)
   Genes: TD01GL000513
Subsystem: L-alanine degradation IV

1. agmatine deaminase;agmatine iminohydrolase;agmatine deiminase, EC 3.5.3.12
   agmatine + H2O => ammonium + N-carbamoylputrescine  (cytosol)
   Genes: TD01GL002288 or TD01GL003384
2. N-carbamoylputrescine amidohydrolase;N-carbamolyputrescine amidohydrolase, EC 3.5.1.53
   N-carbamoylputrescine + 2 H+ + H2O => ammonium + CO2 + putrescine  (cytosol)
   Genes: TD01GL002289
Subsystem: putrescine biosynthesis II;L-arginine degradation IV (arginine decarboxylase/agmatine deiminase pathway)

1. 2'-deoxyuridine 5'-diphosphate:oxidized NrdH glutaredoxin-like protein oxidoreductase;UDP reductase, EC 1.17.4.1
   Reduced-NrdH-Proteins + UDP => dUDP + Oxidized-NrdH-Proteins + H2O  (cytosol)
   Genes: TD01GL002250
2. 2'-deoxycytidine diphosphate:oxidized NrdH glutaredoxin-like protein oxidoreductase;CDP reductase, EC 1.17.4.1
   CDP + Reduced-NrdH-Proteins => dCDP + Oxidized-NrdH-Proteins + H2O  (cytosol)
   Genes: TD01GL002250
Subsystem: superpathway of pyrimidine deoxyribonucleotides de novo biosynthesis (E. coli)

1. acyl-CoA dehydrogenase
   ETF-Oxidized + H+ + Saturated-Fatty-Acyl-CoA => ETF-Reduced + trans-2,3-dehydroacyl-CoA  (cytosol)
   Genes: TD01GL002124
Subsystem: fatty acid beta-oxidation I

1. D-threo-isocitrate hydro-lyase (cis-aconitate-forming);aconitate hydratase;aconitase
   cis-aconitate + H2O <=> D-threo-isocitrate  (cytosol)
   Genes: TD01GL001686 or TD01GL003213
Subsystem: TCA cycle V (2-oxoglutarate:ferredoxin oxidoreductase);methylaspartate cycle;TCA cycle II (plants and fungi);TCA cycle I (prokaryotic);TCA cycle III (animals);partial TCA cycle (obligate autotrophs);TCA cycle VII (acetate-producers);TCA cycle IV (2-oxoglutarate decarboxylase);reductive TCA cycle II;reductive TCA cycle I;ethylene biosynthesis V (engineered);glyoxylate cycle;L-glutamine biosynthesis III;mixed acid fermentation;TCA cycle VIII (helicobacter)

1. holo-[acyl-carrier-protein] synthase;4'-phosphopantetheinyl transferase;holo-[acyl carrier protein] synthase;CoA:apo-[acyl-carrier protein]-pantetheinephosphotransferase, EC 2.7.8.7
   Myosin light chain + CoA => adenosine 3',5'-bisphosphate + ACP + H+  (cytosol)
   Genes: TD01GL002224
Subsystem: acyl carrier protein activation;acyl carrier protein metabolism

1. acetylglutamate kinase, EC 2.7.2.8
   N-acetyl-L-glutamate + ATP <=> ADP + N-acetylglutamyl-phosphate  (cytosol)
   Genes: TD01GL000503
Subsystem: L-arginine biosynthesis III (via N-acetyl-L-citrulline);L-arginine biosynthesis II (acetyl cycle);L-ornithine biosynthesis I

1. acetoacetyl-CoA transferase, EC 3.1.2.11
   acetoacetyl-CoA + H2O => acetoacetate + CoA + H+  (cytosol)
   Genes: TD01GL000277
Subsystem: isopropanol biosynthesis (engineered)

1. 8-amino-7-oxononanoate synthase, EC 2.3.1.47
   pimeloyl-CoA + L-alanine + H+ => 8-amino-7-oxononanoate + CO2 + CoA  (cytosol)
   Genes: TD01GL000626
Subsystem: 8-amino-7-oxononanoate biosynthesis III

1. fatty-acyl-[acp] elongase/decarboxylase
   Acyl-[acyl-carrier protein] + A(H2) + malonyl-CoA + H+ => Acyl carrier protein + an oxidized electron carrier + 2 CO2 + CoA + Terminal-Olefins  (cytosol)
   Genes: TD01GL001163
Subsystem: terminal olefins biosynthesis II

1. 4-hydroxybutyryl-CoA synthetase, EC 6.2.1.40
   4-hydroxybutanoate + ATP + CoA => 4-hydroxybutanoyl-CoA + AMP + diphosphate  (cytosol)
   Genes: TD01GL001302
Subsystem: 3-hydroxypropanoate/4-hydroxybutanate cycle

1. (R)3-hydroxydecenoyl-[acp]-[acyl-carrier protein]hydro-lyase (trans-Delta2-decenoyl-[acyl-carrier-protein]-forming);(R)-3-hydroxydecanoyl-[acp] dehydratase;(3R)-3-hydroxydecanoyl-[acyl-carrier protein] dehydratase;3-hydroxydecanoyl-[acp] dehydrase;(3R)-3-hydroxydecanoyl-[acp] dehydratase;3-hydroxydecanoyl-[acyl-carrier-protein] dehydratase, EC 2.3.1.86, 2.3.1.85, 4.2.1.59
   (R)-3-Hydroxydecanoyl-[acyl-carrier protein] => O-(S-2E-decenoylpantetheine-4'-phosphoryl)-L-serine residue + H2O  (cytosol)
   Genes: TD01GL000148 or TD01GL000534
Subsystem: (5Z)-dodecenoate biosynthesis I;palmitate biosynthesis II (bacteria and plants);palmitate biosynthesis I (animals and fungi)

1. phosphate acyltransferase
   Acyl-[acyl-carrier protein] + phosphate <=> Acyl carrier protein + Acyl-Phosphates  (cytosol)
   Genes: TD01GL002269
Subsystem: CDP-diacylglycerol biosynthesis III

1. butyryl-[acp]:malonyl-[acyl-carrier protein] C-acyltransferase (decarboxylating);3-oxo-hexanoyl-[acp] synthase;3-oxoacyl-[acyl-carrier-protein] synthase;beta-ketohexanoyl-[acp] synthase, EC 2.3.1.179, 2.3.1.41
   Butyryl-ACP + Malonyl-acyl-carrierprotein- + H+ => 3-Oxohexanoyl-[acp] + Acyl carrier protein + CO2  (cytosol)
   Genes: TD01GL000147
Subsystem: palmitate biosynthesis II (bacteria and plants);octanoyl-[acyl-carrier protein] biosynthesis (mitochondria, yeast)

1. dihydrolipoamide dehydrogenase;dihydrolipoyl dehydrogenase;lipoamide acyltransferase N6-(dihydrolipoyl)lysine:NAD+ oxidoreductase, EC 1.8.1.4
   BCAA-dehydrogenase-DH-lipoyl + NAD+ <=> BCAA-dehydrogenase-lipoyl + NADH + H+  (cytosol)
   Genes: TD01GL001060 or TD01GL000554
2. lipoamide acyltransferase;dihydrolipoyllysine-residue (2-methylpropanoyl)transferase, EC 2.3.1.168
   BCAA-dehydrogenase-DH-lipoyl + isobutanoyl-CoA <=> BCAA-dehydrogenase-2MP-DH-lipoyl + CoA  (cytosol)
   Genes: TD01GL001753
Subsystem: 2-oxoisovalerate decarboxylation to isobutanoyl-CoA

1. 5-methylthioribose-1-phosphate isomerase, EC 5.3.1.23
   S-methyl-5-thio-alpha-D-ribose 1-phosphate => 5-(methylsulfanyl)-ribulose 1-phosphate  (cytosol)
   Genes: TD01GL003302
Subsystem: S-methyl-5-thio-alpha-D-ribose 1-phosphate degradation I;S-methyl-5-thio-alpha-D-ribose 1-phosphate degradation II

1. pesudooxynicotine oxidase;pseudooxynicotine oxidase, EC 1.4.3.24
   pseudooxynicotine + oxygen + H2O => 4-oxo-4-(pyridin-3-yl)butanal + hydrogen peroxide + methylamine  (cytosol)
   Genes: TD01GL002060 or TD01GL002061
2. 3-succinoylsemialdehyde-pyridine dehydrogenase, EC 1.2.1.83
   4-oxo-4-(pyridin-3-yl)butanal + NADP+ + H2O => 4-oxo-4-(3-pyridyl)-butanoate + NADPH + 2 H+  (cytosol)
   Genes: TD01GL002060 or TD01GL002061
Subsystem: nicotine degradation IV;nicotine degradation II (pyrrolidine pathway)

1. nicotine dehydrogenase
   an oxidized electron carrier + (S)-nicotine => N-methylmyosmine + A(H2)  (cytosol)
   Genes: TD01GL002060 or TD01GL002061
Subsystem: nicotine degradation II (pyrrolidine pathway)

1. 2-oxoglutaramate amidase;2-oxoglutaramate omega-amidase;2-ketoglutaramate amidase, EC 3.5.1.111
   2-oxoglutaramate + H2O => 2-oxoglutarate + ammonium  (cytosol)
   Genes: TD01GL001762
Subsystem: nicotine degradation I (pyridine pathway);S-methyl-5-thio-alpha-D-ribose 1-phosphate degradation I

1. 5-oxoprolinase;5-oxo-L-prolinase, EC 3.5.2.9
   5-oxo-L-proline + ATP + 2 H2O => ADP + L-glutamate + H+ + phosphate  (cytosol)
   Genes: TD01GL003438 or TD01GL003439 or TD01GL003440
Subsystem: 5-oxo-L-proline metabolism;gamma-glutamyl cycle

1. MTR kinase;5'-methylthioribose kinase, EC 2.7.1.100
   ATP + 5-(methylsulfanyl)-alpha-D-ribose => ADP + S-methyl-5-thio-alpha-D-ribose 1-phosphate + H+  (cytosol)
   Genes: TD01GL003306
Subsystem: S-methyl-5'-thioadenosine degradation I

1. trans-2,3-dihydro-3-hydroxy-anthranilate isomerase, EC 5.3.3.17
   (5S,6S)-6-amino-5-hydroxycyclohexa-1,3-diene-1-carboxylate => (1R,6S)-6-amino-5-oxocyclohex-2-ene-1-carboxylate  (cytosol)
   Genes: TD01GL003359
Subsystem: phenazine-1-carboxylate biosynthesis

1. 2'-deoxyadenosine 5'-diphosphate:oxidized NrdH glutaredoxin-like protein oxidoreductase;ADP reductase, EC 1.17.4.1
   ADP + Reduced-NrdH-Proteins => dADP + Oxidized-NrdH-Proteins + H2O  (cytosol)
   Genes: TD01GL002250
Subsystem: adenosine deoxyribonucleotides de novo biosynthesis II

1. phosphatidylglycerolmdashprolipoprotein diacylglyceryl transferase, EC 2.5.1.145
   L-1-PHOSPHATIDYL-GLYCEROL + -Cys- => a [prolipoprotein]-S-1,2-diacyl-sn-glyceryl-L-cysteine + H+ + sn-glycerol 1-phosphate  (cytosol)
   Genes: TD01GL002542
2. apolipoprotein N-acyltransferase, EC 2.3.1.269
   Diacylglycerol-Prolipoproteins + Phosphoglycerides => 1-Lyso-phospholipids + H+ + N-acyl-(S-1,2-diacyl-sn-glyceryl)-L-cysteine residue  (cytosol)
   Genes: TD01GL001172
Subsystem: lipoprotein posttranslational modification

1. enoyl-[acyl-carrier-protein] reductase (NADH)
   NADH + H+ + trans-2,3-Dehydroacyl-[acyl-carrier protein] => NAD+ + Saturated-Fatty-Acyl-ACPs  (cytosol)
   Genes: TD01GL002790
Subsystem: triclosan resistance